Biotin metabolism in Bacillus cereus MC67
Subsystem of AGORA2 Bacillus cereus MC67, a genome-scale metabolic model of Bacillus cereus MC67, version 2.01. It holds 20 reactions and 16 genes.

reaction | equation | compartment | EC | gene rule | PMID
8-amino-7-oxononanoate synthase | L-alanine + H+ + Pimeloyl-CoA ⇌ 8-Amino-7-oxononanoate + CO2 + CoA | cytosol | 2.3.1.47 | - | -
adenosylmethionine-8-amino-7-oxononanoate transaminase | 8-Amino-7-oxononanoate + S-Adenosyl-L-methionine ⇌ S-Adenosyl-4-methylthio-2-oxobutanoate + 7,8-Diaminononanoate | cytosol | 2.6.1.62 | 1053219.3.3593.peg or 1053219.3.4260.peg or 1053219.3.749.peg | -
dethiobiotin synthase | ATP + CO2 + 7,8-Diaminononanoate → ADP + Dethiobiotin + 3 H+ + phosphate | cytosol | 6.3.3.3 | 1053219.3.3594.peg | -
Biotin synthase | S-Adenosyl-L-methionine + Dethiobiotin + Sulfur → Biotin + 5-Deoxyadenosine + H+ + L-methionine | cytosol | 2.8.1.6 | 1053219.3.3599.peg | -
Biotin-amide amidohydrolase | Biotin amide + H2O ⇌ Biotin + Ammonium | cytosol | - | II3_RS08830 or WP_002159398.1 or WP_002157969.1 or II3_RS00780 | -
Biotin-[Acetyl Coenzyme A-Carboxylase] Ligase | ATP + Biotin + H+ → Biotinyl-5-AMP + Diphosphate | cytosol | 6.2.1.11, 6.3.4.10, 6.3.4.11, 6.3.4.15, 6.3.4.9 | WP_002161719.1 or WP_002157839.1 | -
biotin-[acetyl-CoA-carboxylase] ligase, irreversible | Biotinyl-5-AMP + Diphosphate → ATP + Biotin + H+ | cytosol | 6.2.1.11, 6.3.4.9, 6.3.4.10, 6.3.4.11, 6.3.4.15 | WP_002161719.1 or WP_002157839.1 | -
Holocarboxylase Synthestase (Biotin Protein Ligase) | Apocarboxylase (Lys residue) + Biotinyl-5-AMP → AMP + Holocarboxylase (biotin covalent bound to Lys residue of apoC) + H+ | cytosol | - | WP_002157839.1 or WP_002161719.1 | -
biotin-carboxyl-carrier-protein:carbon-dioxide ligase (ADP-forming) | Holocarboxylase (biotin covalent bound to Lys residue of apoC) + ATP + Bicarbonate → ADP + Carboxybiotin-carboxyl-carrier protein + H+ + phosphate | cytosol | - | (II3_RS17265 and II3_RS03835 and II3_RS17270 and unknown gene) or WP_002159506.1 | -
Biotinidase (Biotin) | Biocytin + H2O → Biotin + L-lysine | cytosol | 3.5.1.12 | WP_002159398.1 or II3_RS08830 or WP_002157969.1 or II3_RS00780 | -
Malonyl-CoA methyltransferase BioC | S-Adenosyl-L-methionine + Malonyl-CoA → S-Adenosyl-L-homocysteine + Malonyl-CoA methyl ester | cytosol | 2.1.1.197 | - | -
Malonyl-CoA condensation catalyzed by FabH | H+ + Malonyl-[acyl-carrier protein] + Malonyl-CoA methyl ester → 3-ketoglutaryl-ACP methyl ester + CO2 + CoA | cytosol | - | - | -
3-ketoacyl-ACP-reductase (FabG) | 3-ketoglutaryl-ACP methyl ester + H+ + NADPH → 3-hydroxyglutaryl-ACP methyl ester + NADP+ | cytosol | - | - | -
3-hydroxyacyl-ACP-dehydratase (FabZ) | 3-hydroxyglutaryl-ACP methyl ester → Enoylglutaryl-ACP methyl ester + H2O | cytosol | - | - | -
Enoyl-ACP-reductase (FabI) | Enoylglutaryl-ACP methyl ester + H+ + NADPH → Glutaryl-ACP methyl ester + NADP+ | cytosol | - | - | -
Glutaryl-ACP condensation catalyzed by FabB or FabF | Glutaryl-ACP methyl ester + H+ + Malonyl-[acyl-carrier protein] → 3-ketopimeloyl-ACP methyl ester + acyl carrier protein + CO2 | cytosol | - | - | -
3-ketoacyl-ACP-reductase (FabG) | 3-ketopimeloyl-ACP methyl ester + H+ + NADPH → 3-hydroxypimeloyl-ACP methyl ester + NADP+ | cytosol | - | - | -
3-hydroxyacyl-ACP-dehydratase (FabZ) | 3-hydroxypimeloyl-ACP methyl ester → Enoylpimeloyl-ACP methyl ester + H2O | cytosol | - | - | -
Enoyl-ACP-reductase (FabI) | Enoylpimeloyl-ACP methyl ester + H+ + NADPH → NADP+ + Pimeloyl-ACP methyl ester | cytosol | - | - | -
Cleavage of ester from pimeloyl-ACP methyl ester (BioH) | H2O + Pimeloyl-ACP methyl ester → H+ + methanol + Pimeloyl-ACP | cytosol | 3.1.1.85 | 1053219.3.3596_4.peg | -